One subsystem of EMBL GEMs Sneathia sanguinegens CCUG41628, a genome-scale metabolic model of Sneathia sanguinegens CCUG41628: 76 reactions and 44 genes.
The model file names no subsystems; reactions are grouped by the subsystem or pathway that their identifiers have in BiGG, VMH, KEGG or MetaCyc, so a group may be only a fragment of its pathway.

1. 2 Phosphoglycolate transport inout via proton symport
   H+ [extracellular space] + 2-Phosphoglycolate [extracellular space] ⇌ 2-Phosphoglycolate [cytosol] + H+ [cytosol]

2. 3  AMP transport inout via proton symport
   3'-AMP [extracellular space] + H+ [extracellular space] ⇌ H+ [cytosol] + 3'-AMP [cytosol]

3. 3  CMP transport in via proton symport
   3'-cmp [extracellular space] + H+ [extracellular space] ⇌ H+ [cytosol] + 3'-cmp [cytosol]

4. Guanosine 3  phsophate transport inout via proton symport
   3'-GMP [extracellular space] + H+ [extracellular space] ⇌ H+ [cytosol] + 3'-GMP [cytosol]

5. 3  UMP transport in via proton symport
   3'-UMP [extracellular space] + H+ [extracellular space] ⇌ H+ [cytosol] + 3'-UMP [cytosol]

6. 5 Methylthio D ribose transport inout via proton symport
   5-Methylthio-D-ribose [extracellular space] + H+ [extracellular space] ⇌ 5-Methylthio-D-ribose [cytosol] + H+ [cytosol]

7. N-Acetyl-D-glucosamine transport via PEP:Pyr PTS
   Phosphoenolpyruvate [cytosol] + N-Acetyl-D-glucosamine [extracellular space] → N-Acetyl-D-glucosamine 6-phosphate [cytosol] + Pyruvate [cytosol]
   Genes: ABZU13_RS03815 or (ABZU13_RS04475 and ABZU13_RS03815 and ptsP)

8. L-alanine transport via ABC system
   ATP [cytosol] + H2O [cytosol] + L-Alanine [extracellular space] → ADP [cytosol] + L-Alanine [cytosol] + H+ [cytosol] + Phosphate [cytosol]
   Genes: ABZU13_RS01025 and ABZU13_RS01030 and WP_066728299.1 and WP_066728304.1 and ABZU13_RS01045

9. L-arabinose transport via ABC system, EC 3.6.3.17
   ATP [cytosol] + H2O [cytosol] + L-Arabinose [extracellular space] → ADP [cytosol] + L-Arabinose [cytosol] + H+ [cytosol] + Phosphate [cytosol]
   Genes: ABZU13_RS03660

10. L-arabinose transport via proton symport
   L-Arabinose [extracellular space] + H+ [extracellular space] ⇌ L-Arabinose [cytosol] + H+ [cytosol]
   Genes: WP_066729922.1

11. L aspartate reversible transport via proton symport
   L-Aspartate [extracellular space] + H+ [extracellular space] ⇌ L-Aspartate [cytosol] + H+ [cytosol]

12. Calcium efflux  via ABC system, EC 3.6.3, 3.6.3.8
   ATP [cytosol] + Calcium [cytosol] + H2O [cytosol] → ADP [cytosol] + H+ [cytosol] + Phosphate [cytosol] + Calcium [extracellular space]
   Genes: WP_066728774.1

13. Cadmium transport out via ABC system, EC 3.6.3.46
   ATP [cytosol] + Cadmium [cytosol] + H2O [cytosol] → ADP [cytosol] + H+ [cytosol] + Phosphate [cytosol] + Cadmium [extracellular space]
   Genes: ABZU13_RS05680

14. Oligo-cellulose (6) transport via ABC system
   ATP [cytosol] + H2O [cytosol] + Cellulose (n=6 repeating units) [extracellular space] → ADP [cytosol] + H+ [cytosol] + Phosphate [cytosol] + Cellulose (n=6 repeating units) [cytosol]

15. COAt
   CoA [extracellular space] ⇌ CoA [cytosol]

16. Cobalt (Co+2) transport via diffusion (extracellular to cytoplasm)
   Co2+ [cytosol] ⇌ Co2+ [extracellular space]

17. Cytosine transport in via proton symport
   Cytosine [extracellular space] + H+ [extracellular space] → Cytosine [cytosol] + H+ [cytosol]

18. Copper export via ATPase, EC 3.6.3.4
   ATP [cytosol] + Cu2+ [cytosol] + H2O [cytosol] → ADP [cytosol] + H+ [cytosol] + Phosphate [cytosol] + Cu2+ [extracellular space]
   Genes: ABZU13_RS04245

19. L cystine transport via ABC system
   ATP [cytosol] + H2O [cytosol] + L-Cystathionine [extracellular space] → ADP [cytosol] + L-Cystathionine [cytosol] + H+ [cytosol] + Phosphate [cytosol]

20. D-alanine transport via proton symport
   D-Alanine [extracellular space] + H+ [extracellular space] ⇌ D-Alanine [cytosol] + H+ [cytosol]
   Genes: WP_066730034.1

21. Dodecanoate transport via proton symport
   Dodecanoate (n-C12:0) [periplasm] + H+ [periplasm] → Dodecanoate (n-C12:0) [cytosol] + H+ [cytosol]

22. Dipeptide transport via ABC system  cgly
   ATP [cytosol] + H2O [cytosol] + Cys-Gly [extracellular space] → ADP [cytosol] + Cys-Gly [cytosol] + H+ [cytosol] + Phosphate [cytosol]
   Genes: ABZU13_RS00685 and WP_066728181.1 and ABZU13_RS00705 and ABZU13_RS00710

23. Iron (II) transport via ABC system
   ATP [cytosol] + H2O [cytosol] + Fe2+ [extracellular space] → ADP [cytosol] + Fe2+ [cytosol] + H+ [cytosol] + Phosphate [cytosol]
   Genes: obgE

24. Folate transport via proton simport
   H+ [extracellular space] + Folate [extracellular space] ⇌ H+ [cytosol] + Folate [cytosol]

25. Formate transport in via proton symport
   Formate [extracellular space] + H+ [extracellular space] → Formate [cytosol] + H+ [cytosol]
   Genes: ABZU13_RS00140

26. D-fructose transport via PEP:Pyr PTS
   Phosphoenolpyruvate [cytosol] + D-Fructose [extracellular space] → D-Fructose 1-phosphate [cytosol] + Pyruvate [cytosol]
   Genes: WP_066729247.1 or (ABZU13_RS04475 and WP_066729247.1 and ptsP)

27. FUMt3
   Fumarate [cytosol] + H+ [extracellular space] → H+ [cytosol] + Fumarate [extracellular space]

28. Galactitol transport via PEP:Pyr PTS
   Phosphoenolpyruvate [cytosol] + Galactitol [extracellular space] → Galactitol 1-phosphate [cytosol] + Pyruvate [cytosol]

29. D-gluconate transport via proton symport, reversible
   D-Gluconate [extracellular space] + H+ [extracellular space] ⇌ D-Gluconate [cytosol] + H+ [cytosol]

30. L-glutamate transport via ABC system, EC 3.6.3.21
   ATP [cytosol] + H2O [cytosol] + L-Glutamate [extracellular space] → ADP [cytosol] + L-Glutamate [cytosol] + H+ [cytosol] + Phosphate [cytosol]
   Genes: WP_066728273.1 and WP_066728375.1

31. L glutamate transport via proton symport  reversible
   L-Glutamate [extracellular space] + H+ [extracellular space] ⇌ L-Glutamate [cytosol] + H+ [cytosol]
   Genes: WP_066728825.1

32. Na+/glutamate symport
   L-Glutamate [extracellular space] + Sodium [extracellular space] → L-Glutamate [cytosol] + Sodium [cytosol]
   Genes: WP_066728825.1

33. Glycine betaine transport via proton symport, reversible
   Glycine betaine [extracellular space] + H+ [extracellular space] ⇌ Glycine betaine [cytosol] + H+ [cytosol]

34. Hexadecanoate transport via proton symport
   H+ [extracellular space] + Hexadecanoate (n-C16:0) [extracellular space] → H+ [cytosol] + Hexadecanoate (n-C16:0) [cytosol]

35. Hexadecanoate transport via proton symport
   H+ [periplasm] + Hexadecanoate (n-C16:0) [periplasm] → H+ [cytosol] + Hexadecanoate (n-C16:0) [cytosol]

36. L histidine reversible transport via proton symport
   H+ [extracellular space] + L-Histidine [extracellular space] ⇌ H+ [cytosol] + L-Histidine [cytosol]

37. Indoleacetaldehyde transport  extracellular
   Indole 3 acetaldehyde [cytosol] ⇌ Indole 3 acetaldehyde [extracellular space]

38. L-isoleucine transport via ABC system
   ATP [cytosol] + H2O [cytosol] + L-Isoleucine [extracellular space] → ADP [cytosol] + H+ [cytosol] + L-Isoleucine [cytosol] + Phosphate [cytosol]
   Genes: ABZU13_RS01025 and ABZU13_RS01030 and WP_066728299.1 and WP_066728304.1 and ABZU13_RS01045

39. L isoleucine reversible transport via proton symport
   H+ [extracellular space] + L-Isoleucine [extracellular space] ⇌ H+ [cytosol] + L-Isoleucine [cytosol]
   Genes: brnQ

40. Inosine transport in via proton symport
   H+ [extracellular space] + Inosine [extracellular space] → H+ [cytosol] + Inosine [cytosol]

41. L-leucine transport via ABC system
   ATP [cytosol] + H2O [cytosol] + L-Leucine [extracellular space] → ADP [cytosol] + H+ [cytosol] + L-Leucine [cytosol] + Phosphate [cytosol]
   Genes: ABZU13_RS01025 and ABZU13_RS01030 and WP_066728299.1 and WP_066728304.1 and ABZU13_RS01045

42. L leucine reversible transport via proton symport
   H+ [extracellular space] + L-Leucine [extracellular space] ⇌ H+ [cytosol] + L-Leucine [cytosol]
   Genes: brnQ

43. Maltose transport via ABC system, EC 3.6.3.19
   ATP [cytosol] + H2O [cytosol] + Maltose [extracellular space] → ADP [cytosol] + H+ [cytosol] + Maltose [cytosol] + Phosphate [cytosol]

44. Maltotriose transport via ABC system, EC 3.6.3
   ATP [cytosol] + H2O [cytosol] + Maltotriose [extracellular space] → ADP [cytosol] + H+ [cytosol] + Maltotriose [cytosol] + Phosphate [cytosol]

45. MAN1P transport inout via proton symport
   H+ [extracellular space] + D-Mannose 1-phosphate [extracellular space] ⇌ H+ [cytosol] + D-Mannose 1-phosphate [cytosol]

46. D-mannose transport via PEP:Pyr PTS
   Phosphoenolpyruvate [cytosol] + D-Mannose [extracellular space] → D-Mannose 6-phosphate [cytosol] + Pyruvate [cytosol]
   Genes: ABZU13_RS04475 and ptsP and WP_083497795.1

47. L-methionine transport via ABC system
   ATP [cytosol] + H2O [cytosol] + L-Methionine [extracellular space] → ADP [cytosol] + H+ [cytosol] + L-Methionine [cytosol] + Phosphate [cytosol]
   Genes: ABZU13_RS04095 and ABZU13_RS04090 and WP_066729402.1

48. L methionine R oxide transport via ABC system
   ATP [cytosol] + H2O [cytosol] + L methionine R oxide [extracellular space] → ADP [cytosol] + H+ [cytosol] + Phosphate [cytosol] + L methionine R oxide [cytosol]
   Genes: ABZU13_RS04095 and ABZU13_RS04090 and WP_066729402.1

49. Magnesium transport in/out via permease (no H+)
   Magnesium [extracellular space] → Magnesium [cytosol]
   Genes: WP_066728764.1

50. Manganese transport via ABC system, EC 3.6.3.35
   ATP [cytosol] + H2O [cytosol] + Mn2+ [extracellular space] → ADP [cytosol] + H+ [cytosol] + Mn2+ [cytosol] + Phosphate [cytosol]
   Genes: WP_066728897.1 and WP_083497857.1

51. Methanesulfonate transport via ABC system
   ATP [cytosol] + H2O [cytosol] + Methanesulfonate [extracellular space] → ADP [cytosol] + H+ [cytosol] + Methanesulfonate [cytosol] + Phosphate [cytosol]
   Genes: ABZU13_RS04730 and ABZU13_RS04725 and WP_083497800.1

52. Nickel transport via ABC system, EC 3.6.3.24
   ATP [cytosol] + H2O [cytosol] + Nickel [extracellular space] → ADP [cytosol] + H+ [cytosol] + Nickel [cytosol] + Phosphate [cytosol]

53. Octadecanoate transport via proton symport
   H+ [periplasm] + Octadecanoate (n-C18:0) [periplasm] → H+ [cytosol] + Octadecanoate (n-C18:0) [cytosol]

54. Octadecenoate transport via proton symport
   H+ [periplasm] + Octadecenoate (n-C18:1) [periplasm] → H+ [cytosol] + Octadecenoate (n-C18:1) [cytosol]

55. L phenylalanine reversible transport via proton symport
   H+ [extracellular space] + L-Phenylalanine [extracellular space] ⇌ H+ [cytosol] + L-Phenylalanine [cytosol]

56. Phosphate transport via ABC system, EC 3.6.3.27
   ATP [cytosol] + H2O [cytosol] + Phosphate [extracellular space] → ADP [cytosol] + H+ [cytosol] + 2 Phosphate [cytosol]
   Genes: pstB

57. Phosphate transport in/out via three Na+ symporter
   3 Sodium [extracellular space] + Phosphate [extracellular space] → 3 Sodium [cytosol] + Phosphate [cytosol]
   Genes: ABZU13_RS04535

58. O Phospho L serine transport in via proton symport
   H+ [extracellular space] + O-Phospho-L-serine [extracellular space] ⇌ H+ [cytosol] + O-Phospho-L-serine [cytosol]

59. Putrescine transport via ABC system, EC 3.6.3.31
   ATP [cytosol] + H2O [cytosol] + Putrescine [extracellular space] → ADP [cytosol] + H+ [cytosol] + Phosphate [cytosol] + Putrescine [cytosol]
   Genes: ABZU13_RS01075 and ABZU13_RS01720 and ABZU13_RS01715 and ABZU13_RS01710

60. QUINtex
   Quinate [extracellular space] ⇌ Quinate [periplasm]

61. D-ribose transport via ABC system, EC 3.6.3.17
   ATP [cytosol] + H2O [cytosol] + D-Ribose [extracellular space] → ADP [cytosol] + H+ [cytosol] + Phosphate [cytosol] + D-Ribose [cytosol]

62. Riboflavin transport in via proton symport
   H+ [extracellular space] + Riboflavin [extracellular space] → H+ [cytosol] + Riboflavin [cytosol]

63. Nicotinamide riboside transport into periplasm
   N Ribosylnicotinamide C11H15N2O5 [extracellular space] → N Ribosylnicotinamide C11H15N2O5 [periplasm]

64. Nicotinamide riboside transport
   N Ribosylnicotinamide C11H15N2O5 [periplasm] → N Ribosylnicotinamide C11H15N2O5 [cytosol]

65. L serine reversible transport via proton symport
   H+ [extracellular space] + L-Serine [extracellular space] ⇌ H+ [cytosol] + L-Serine [cytosol]

66. Spermidine transport via ABC system, EC 3.6.3.31
   ATP [cytosol] + H2O [cytosol] + Spermidine [extracellular space] → ADP [cytosol] + H+ [cytosol] + Phosphate [cytosol] + Spermidine [cytosol]
   Genes: ABZU13_RS01075 and ABZU13_RS01720 and ABZU13_RS01715 and ABZU13_RS01710

67. Sulfur diffusion
   Sulfur [extracellular space] ⇌ Sulfur [cytosol]
   Genes: none (spontaneous)

68. Sucrose transport via PEP:Pyr PTS
   Phosphoenolpyruvate [cytosol] + Sucrose [extracellular space] → Pyruvate [cytosol] + Sucrose 6-phosphate [cytosol]
   Genes: ABZU13_RS02385 or (ABZU13_RS01120 and ABZU13_RS04475 and ptsP)

69. Tartrate/succinate antiporter
   Succinate [cytosol] + L-tartrate [extracellular space] ⇌ L-tartrate [cytosol] + Succinate [extracellular space]

70. L tryptophan reversible transport via proton symport
   H+ [extracellular space] + L-Tryptophan [extracellular space] ⇌ H+ [cytosol] + L-Tryptophan [cytosol]

71. Tetradecanoate transport via proton symport
   H+ [periplasm] + Tetradecanoate (n-C14:0) [periplasm] → H+ [cytosol] + Tetradecanoate (n-C14:0) [cytosol]

72. L tyrosine reversible transport via proton symport
   H+ [extracellular space] + L-Tyrosine [extracellular space] ⇌ H+ [cytosol] + L-Tyrosine [cytosol]

73. Uracil transport in via proton symport
   H+ [extracellular space] + Uracil [extracellular space] → H+ [cytosol] + Uracil [cytosol]
   Genes: uraA

74. L-valine transport via ABC system
   ATP [cytosol] + H2O [cytosol] + L-Valine [extracellular space] → ADP [cytosol] + H+ [cytosol] + Phosphate [cytosol] + L-Valine [cytosol]
   Genes: ABZU13_RS01025 and ABZU13_RS01030 and WP_066728299.1 and WP_066728304.1 and ABZU13_RS01045

75. L valine reversible transport via proton symport
   H+ [extracellular space] + L-Valine [extracellular space] ⇌ H+ [cytosol] + L-Valine [cytosol]
   Genes: brnQ

76. Zinc transport via ABC system, EC 3.6.3.5
   ATP [cytosol] + H2O [cytosol] + Zinc [extracellular space] → ADP [cytosol] + H+ [cytosol] + Phosphate [cytosol] + Zinc [cytosol]
   Genes: WP_066728897.1 and WP_083497857.1

Subsystem: Transport